Cardiolipin Biosynthesis CL(a-13:0/i-20:0/i-21:0/i-20:0)[rac] (SMP0526965)

Organism: Mus musculus
Category: Metabolite Pathway / Metabolic

Description
Cardiolipin (CL) is an important component of the inner mitochondrial membrane where it constitutes about 20% of the total lipid composition. It is essential for the optimal function of numerous enzymes that are involved in mitochondrial energy metabolism (Wikipedia). Cardiolipin biosynthesis occurs mainly in the mitochondria, but there also exists an alternative synthesis route for CDP-diacylglycerol that takes place in the endoplasmic reticulum. This second route may supplement this pathway. All membrane-localized enzymes are coloured dark green in the image. First, dihydroxyacetone phosphate (or glycerone phosphate) from glycolysis is used by the cytosolic enzyme glycerol-3-phosphate dehydrogenase [NAD(+)] to synthesize sn-glycerol 3-phosphate. Second, the mitochondrial outer membrane enzyme glycerol-3-phosphate acyltransferase esterifies an acyl-group to the sn-1 position of sn-glycerol 3-phosphate to form 1-acyl-sn-glycerol 3-phosphate (lysophosphatidic acid or LPA). Third, the enzyme 1-acyl-sn-glycerol-3-phosphate acyltransferase converts LPA into phosphatidic acid (PA or 1,2-diacyl-sn-glycerol 3-phosphate) by esterifying an acyl-group to the sn-2 position of the glycerol backbone. PA is then transferred to the inner mitochondrial membrane to continue cardiolipin synthesis. Fourth, magnesium-dependent phosphatidate cytidylyltransferase catalyzes the conversion of PA into CDP-diacylglycerol. Fifth, CDP-diacylglycerol--glycerol-3-phosphate 3-phosphatidyltransferase synthesizes phosphatidylglycerophosphate (PGP). Sixth, phosphatidylglycerophosphatase and protein-tyrosine phosphatase dephosphorylates PGP to form phosphatidylglycerol (PG). Last, cardiolipin synthase catalyzes the synthesis of cardiolipin by transferring a phosphatidyl group from a second CDP-diacylglycerol to PG. It requires a divalent metal cation cofactor.

Reactions among these elements
1. Dihydroxyacetone phosphate + NADH => Glycerol 3-phosphate + NAD; catalysed by Glycerol-3-phosphate dehydrogenase [NAD(+)], cytoplasmic (Gpd1)
2. Anteisotridecanoyl-CoA + Glycerol 3-phosphate => Coenzyme A + LysoPA(a-13:0/0:0); catalysed by Glycerol-3-phosphate acyltransferase
3. LysoPA(a-13:0/0:0) + Isoeicosanoyl-CoA => PA(a-13:0/i-20:0) + Coenzyme A; catalysed by 1-Acyl-sn-glycerol-3-phosphate acyltransferase epsilon
4. Cytidine triphosphate + PA(a-13:0/i-20:0) => Pyrophosphate + CDP-DG(a-13:0/i-20:0); catalysed by Phosphatidate cytidylyltransferase 2
5. CDP-DG(a-13:0/i-20:0) + Glycerol 3-phosphate => PGP(a-13:0/i-20:0) + Cytidine monophosphate; catalysed by CDP-diacylglycerol--glycerol-3-phosphate 3-phosphatidyltransferase, mitochondrial

Proteins
Glycerol-3-phosphate dehydrogenase [NAD(+)], cytoplasmic (Gpd1, P13707); Glycerol-3-phosphate dehydrogenase [NAD(+)], cytoplasmic (Gpd1, Q5DTS5); 1-Acyl-sn-glycerol-3-phosphate acyltransferase epsilon (Agpat5, Q9D1E8); 1-acyl-sn-glycerol-3-phosphate acyltransferase epsilon (Agpat5, Q8CGN6); Phosphatidate cytidylyltransferase 2 (Cds2, Q99L43); Phosphatidate cytidylyltransferase 2 (Cds2, Q6NSU1); CDP-diacylglycerol--glycerol-3-phosphate 3-phosphatidyltransferase, mitochondrial (Pgs1, Q8BHF7); CDP-diacylglycerol--glycerol-3-phosphate 3-phosphatidyltransferase, mitochondrial (Pgs1, Q8R4R7); Phosphatidylglycerophosphatase and protein-tyrosine phosphatase 1 (Ptpmt1, Q66GT5); Phosphatidylglycerophosphatase and protein-tyrosine phosphatase 1 (Ptpmt1, Q9D622); Glycerol-3-phosphate acyltransferase; Cardiolipin synthase

Genes in the diagram
Gpam, Crls1

Metabolites
Anteisotridecanoyl-CoA; CDP-DG(a-13:0/i-20:0); CDP-DG(i-21:0/i-20:0); Coenzyme A; Cytidine monophosphate; Cytidine triphosphate; Dihydroxyacetone phosphate; Glycerol 3-phosphate; Hydrogen Ion; Isoeicosanoyl-CoA; LysoPA(a-13:0/0:0); NAD; NADH; PA(a-13:0/i-20:0); PG(16:0/16:0); PGP(a-13:0/i-20:0); Phosphate; Pyrophosphate; Water

References
PMID 3027100, PMID 3755721, PMID 3015943, PMID 1721057, PMID 16682971, PMID 16141072